pyrimidine conversions in Nitrosococcus oceani ATCC 19707
Subsystem of Nitrosococcus_oceani_ATCC_19707_SEED_model (yw595/SEED), a genome-scale metabolic model of Nitrosococcus oceani ATCC 19707. It holds 21 reactions and 11 genes.

1. ATP:CMP phosphotransferase, EC 2.7.4.14, 2.7.4.25
   ATP + CMP ⇌ ADP + CDP  (cytosol)
   Genes: peg.10

2. ATP:nucleoside-diphosphate phosphatransferase, EC 2.7.4.6
   ATP + CDP ⇌ ADP + CTP  (cytosol)
   Genes: peg.1051

3. UTP:ammonia ligase(ADP-forming), EC 6.3.4.2
   ATP + NH3 + UTP ⇌ ADP + Phosphate + CTP + 2 H+  (cytosol)
   Genes: peg.780

4. CTP aminohydrolase, EC 3.5.4.13
   H2O + CTP + H+ → NH3 + UTP  (cytosol)
   Genes: peg.430

5. UTP:ammonia ligase(ADP-forming), EC 6.3.4.2
   H2O + ATP + L-Glutamine + UTP → ADP + Phosphate + L-Glutamate + CTP + 2 H+  (cytosol)
   Genes: peg.780

6. ATP:nucleoside-diphosphate phosphatransferase, EC 2.7.4.6
   ATP + UDP ⇌ ADP + UTP  (cytosol)
   Genes: peg.1051

7. ATP:nucleoside-diphosphate phosphatransferase, EC 2.7.4.6
   ATP + IDP ⇌ ADP + ITP  (cytosol)
   Genes: peg.1051

8. 2'-Deoxycytidine 5'-monophosphate phosphohydrolase, EC 3.1.3.5
   H2O + dCMP → Phosphate + H+ + Deoxycytidine  (cytosol)
   Genes: peg.1442

9. 5,10-Methylenetetrahydrofolate:dUMP C-methyltransferase, EC 2.1.1.45
   5-10-Methylenetetrahydrofolate + dUMP → dTMP + Dihydrofolate  (cytosol)
   Genes: peg.552

10. ATP:dTMP phosphotransferase, EC 2.7.4.9
   ATP + dTMP ⇌ ADP + dTDP  (cytosol)
   Genes: (peg.2168) or (peg.2622)

11. ATP:nucleoside-diphosphate phosphatransferase, EC 2.7.4.6
   ATP + dTDP ⇌ ADP + TTP  (cytosol)
   Genes: peg.1051

12. Thymidylate 5'-phosphohydrolase, EC 3.1.3.5
   H2O + dTMP → Phosphate + H+ + Thymidine  (cytosol)
   Genes: peg.1442

13. Thymidine:orthophosphate deoxyribosyltransferase, EC 2.4.2.2, 2.4.2.4
   Phosphate + H+ + Thymidine ⇌ Thymine + deoxyribose-1-phosphate  (cytosol)
   Genes: peg.2680

14. TRDR, EC 1.8.1.9
   NADPH + H+ + trdox ⇌ NADP + trdrd  (cytosol)
   Genes: peg.348

15. ATP:CMP phosphotransferase, EC 2.7.4.14, 2.7.4.25
   ATP + dCMP ⇌ ADP + dCDP  (cytosol)
   Genes: peg.10

16. ATP:nucleoside-diphosphate phosphatransferase, EC 2.7.4.6
   ATP + dCDP ⇌ ADP + dCTP  (cytosol)
   Genes: peg.1051

17. dCTP aminohydrolase, EC 3.5.4.13
   H2O + H+ + dCTP → NH3 + dUTP  (cytosol)
   Genes: peg.430

18. ATP:nucleoside-diphosphate phosphatransferase, EC 2.7.4.6
   ATP + dUDP ⇌ ADP + dUTP  (cytosol)
   Genes: peg.1051

19. UMP:pyrophosphate phosphoribosyltransferase, EC 2.4.2.9
   Uracil + PRPP → PPi + UMP  (cytosol)
   Genes: peg.457

20. Uridine 5'-monophosphate phosphohydrolase, EC 3.1.3.5
   H2O + UMP → Phosphate + H+ + Uridine  (cytosol)
   Genes: peg.1442

21. Cytidine-5'-monophosphate phosphohydrolase, EC 3.1.3.5
   H2O + CMP → Phosphate + H+ + Cytidine  (cytosol)
   Genes: peg.1442